Alanine, aspartate and glutamate metabolism in Lentilactobacillus curieae
Subsystem of KBase model GCF_000785105.2, a genome-scale metabolic model of Lentilactobacillus curieae. It holds 10 reactions and 13 genes.
The model file names no subsystems; reactions are grouped by the subsystem or pathway that their identifiers have in BiGG, VMH, KEGG or MetaCyc, so a group may be only a fragment of its pathway.

1. Succinate-semialdehyde:NAD+ oxidoreductase, EC 1.2.1.16, 1.2.1.24
   H2O + NAD + 4-Oxobutanoate <=> NADH + Succinate + 2 H+  (cytosol)
   Genes: PL11_RS03525

2. L-aspartate:L-glutamine amido-ligase (AMP-forming), EC 6.3.5.4
   H2O + ATP + L-Aspartate + L-Glutamine => PPi + AMP + L-Glutamate + 2 H+ + L-Asparagine  (cytosol)
   Genes: PL11_RS08355

3. L-glutamine:D-fructose-6-phosphate isomerase (deaminating), EC 2.6.1.16
   L-Glutamine + D-fructose-6-phosphate <=> L-Glutamate + D-Glucosamine phosphate  (cytosol)
   Genes: PL11_RS08115

4. L-Glutamate:ammonia ligase (ADP-forming), EC 6.3.1.2
   ATP + NH3 + L-Glutamate => ADP + Phosphate + L-Glutamine + H+  (cytosol)
   Genes: PL11_RS08710

5. L-Glutamate:NADP+ oxidoreductase (deaminating), EC 1.4.1.3, 1.4.1.4
   H2O + NADP + L-Glutamate <=> NADPH + NH3 + 2-Oxoglutarate + H+  (cytosol)
   Genes: PL11_RS01680

6. L-Aspartate:2-oxoglutarate aminotransferase, EC 2.6.1.1
   2-Oxoglutarate + L-Aspartate <=> L-Glutamate + Oxaloacetate  (cytosol)
   Genes: PL11_RS03650 and PL11_RS05310 and PL11_RS09145 and PL11_RS03985

7. L-Asparagine amidohydrolase, EC 3.5.1.1, 3.5.1.38
   H2O + L-Asparagine => NH3 + L-Aspartate  (cytosol)
   Genes: PL11_RS05375

8. L-Aspartate:ammonia ligase (AMP-forming), EC 6.3.1.1, 6.3.5.4
   ATP + NH3 + L-Aspartate => PPi + AMP + 2 H+ + L-Asparagine  (cytosol)
   Genes: PL11_RS06225

9. L-Citrulline:L-aspartate ligase (AMP-forming), EC 6.3.4.5
   ATP + L-Aspartate + Citrulline <=> PPi + AMP + 2 H+ + L-Argininosuccinate  (cytosol)
   Genes: PL11_RS00490

10. 2-(Nomega-L-arginino)succinate arginine-lyase (fumarate-forming), EC 4.3.2.1
   L-Argininosuccinate <=> L-Arginine + Fumarate  (cytosol)
   Genes: PL11_RS00485

Genes: PL11_RS08355, PL11_RS00485, PL11_RS06225, PL11_RS08115, PL11_RS03525, PL11_RS08710, PL11_RS01680, PL11_RS03650, PL11_RS05310, PL11_RS09145, PL11_RS03985, PL11_RS00490, PL11_RS05375